Pathway: Lysosome - Erysipelothrix sp. Poltava
KEGG pathway erv04142
Organism: Erysipelothrix sp. Poltava (Prokaryotes > Bacteria > other Bacillota > Erysipelothrix)
The steps and any description are KEGG's general ones. This genome's genes are matched to them by orthology.
Only part of this genome's gene assignments is listed here.
Class: Cellular Processes > Transport and catabolism

[Genes]
MX850_01400: hexosaminidase [K12373; EC 3.2.1.52]
MX850_05240: hexosaminidase [K12373; EC 3.2.1.52]
